One subsystem of AGORA2 Acinetobacter baumannii NIPH 146, a genome-scale metabolic model of Acinetobacter baumannii NIPH 146, version 2.01: 12 reactions and 26 genes.

1. Acetyl-CoA:acetoacetyl-CoA transferase, reversible, EC 2.8.3.8
   Acetoacetyl-CoA + Acetate ⇌ Acetoacetate + Acetyl-CoA  (cytosol)
   Genes: F979_RS15690 and unknown gene

2. acetoin dehydrogenase complex, EC 2.3.1.190
   (R)-Acetoin + CoA + NAD+ ⇌ Acetaldehyde + Acetyl-CoA + H+ + NADH  (cytosol)
   Genes: F979_RS15525 and F979_RS15540 and F979_RS15530 and F979_RS15535

3. Acetyl-CoA:butyrate-CoA transferase, reversible, EC 2.8.3.8
   Acetate + Butanoyl-CoA ⇌ Acetyl-CoA + Butyrate  (cytosol)
   Genes: F979_RS15690 and unknown gene

4. acyl-CoA dehydrogenase (hexanoyl-CoA), EC 1.3.8.1
   H+ + trans-Hex-2-enoyl-CoA + NADH ⇌ Hexanoyl-CoA (n-C6:0CoA) + NAD+  (cytosol)
   Genes: F979_RS22510 or F979_RS04390 or F979_RS19005 or F979_RS19630 or F979_RS16785 or F979_RS07295

5. R R butanediol dehydrogenase, EC 1.1.1.4
   R R 2 3 Butanediol + NAD+ ⇌ (R)-Acetoin + H+ + NADH  (cytosol)
   Genes: F979_RS15550

6. Hydroxymethylglutaryl-CoA lyase, EC 4.1.3.4
   Hydroxymethylglutaryl-CoA → Acetoacetate + Acetyl-CoA  (cytosol)
   Genes: F979_RS13885 or F979_RS13640

7. malate decarboxylating oxidoreductase (decarboxylating), EC 1.1.1.83
   D-Malate + NAD+ → CO2 + NADH + Pyruvate  (cytosol)
   Genes: F979_RS10730 and F979_RS10730

8. acetoacetyl-CoA reductase reversible
   Acetoacetyl-CoA + H+ + NADPH → (S)-3-hydroxybutanoyl-CoA(4-) + NADP+  (cytosol)
   Genes: F979_RS13815

9. (S)-3-Hydroxybutanoyl-coa[c] 3-epimerase, EC 5.1.2.3
   (S)-3-hydroxybutanoyl-CoA(4-) ⇌ (R)-3-hydroxybutanoyl-CoA(4-)  (cytosol)
   Genes: F979_RS08365 or F979_RS21965

10. (S,S)-Butane-2,3-diol:NAD+ oxidoreductase, EC 1.1.1.76
   (S,S)-2,3-Butanediol + NAD+ ⇌ (S)-Acetoin + H+ + NADH  (cytosol)
   Genes: F979_RS15550 or F979_RS15545

11. acyl-CoA dehydrogenase (butanoyl-CoA), EC 1.3.8.1
   crotonoyl-CoA(4-) + H+ + NADH ⇌ Butanoyl-CoA + NAD+  (cytosol)
   Genes: (F979_RS07295 or F979_RS19630 or F979_RS22510 or F979_RS19005 or F979_RS04390 or F979_RS16785) or (F979_RS18260 or F979_RS12115 or F979_RS07255 or F979_RS13775 or F979_RS13830 or F979_RS16600)

12. acyl-CoA dehydrogenase (butanoyl-CoA)
   Butanoyl-CoA + FAD → crotonoyl-CoA(4-) + FADH2  (cytosol)
   Genes: F979_RS13905

Genes: F979_RS08365, F979_RS21965, F979_RS15690, F979_RS07295, F979_RS19630, F979_RS22510, F979_RS19005, F979_RS04390, F979_RS16785, F979_RS18260, F979_RS12115, F979_RS07255, F979_RS13775, F979_RS13830, F979_RS16600, F979_RS13905, F979_RS15525, F979_RS15540, F979_RS15530, F979_RS15535, F979_RS15550, F979_RS13885, F979_RS13640, F979_RS10730, F979_RS13815, F979_RS15545

Subsystem: Butanoate metabolism